KBase model GCF_000020525.1: Cysteine and methionine metabolism
Organism: Chloroherpeton thalassium ATCC 35110
13 reactions and 12 genes.
The model file names no subsystems; reactions are grouped by the subsystem or pathway that their identifiers have in BiGG, VMH, KEGG or MetaCyc, so a group may be only a fragment of its pathway.

- Acetyl-CoA + L-Serine => CoA + O-Acetyl-L-serine in the cytosol. acetyl-CoA:L-serine O-acetyltransferase (EC 2.3.1.30), encoded by CTHA_RS13590. KEGG R00586.
- H2S + O-Acetyl-L-serine => Acetate + L-Cysteine in the cytosol. O3-acetyl-L-serine:hydrogen-sulfide 2-amino-2-carboxyethyltransferase (EC 2.5.1.47, 2.5.1.65), encoded by CTHA_RS00255 and CTHA_RS07860. KEGG R00897.
- methylthioribose-1-phosphate <=> methylthioribulose-1-phosphate in the cytosol. 5-Methylthio-5-deoxy-D-ribose-1-phosphate ketol-isomerase (EC 5.3.1.23), encoded by CTHA_RS03290. KEGG R04420.
- H2S + O-Succinyl-L-homoserine => Succinate + Homocysteine in the cytosol. O4-succinyl-L-homoserine:hydrogen sulfide S-(3-amino-3-carboxypropyl)transferase (EC 2.5.1.-, 2.5.1.48), encoded by CTHA_RS06695. KEGG R01288.
- Homocysteine + 5-Methyltetrahydrofolate <=> L-Methionine + Tetrahydrofolate in the cytosol. 5-Methyltetrahydrofolate:L-homocysteine S-methyltransferase (EC 2.1.1.13), encoded by CTHA_RS01650. KEGG R00946.
- H2O + ATP + L-Methionine => Phosphate + PPi + S-Adenosyl-L-methionine + H+ in the cytosol. ATP:L-methionine S-adenosyltransferase (EC 2.5.1.6), encoded by CTHA_RS10005. KEGG R00177.
- S-Adenosyl-L-methionine + H+ => CO2 + S-Adenosylmethioninamine in the cytosol. S-adenosyl-L-methionine carboxy-lyase [(5-deoxy-5-adenosyl)(3-aminopropyl)methylsulfonium-forming] (EC 4.1.1.50), encoded by CTHA_RS07665. KEGG R00178.
- Putrescine + S-Adenosylmethioninamine => H+ + 5-Methylthioadenosine + Spermidine in the cytosol. S-Adenosylmethioninamine:putrescine 3-aminopropyltransferase (EC 2.5.1.16), encoded by CTHA_RS06195 and CTHA_RS07665. KEGG R01920.
- H2O + L-Methionine + trdox <=> L-Methionine S-oxide + trdrd in the cytosol. L-methionine:oxidized-thioredoxin S-oxidoreductase (EC 1.8.4.13, 1.8.4.14), encoded by CTHA_RS13910. KEGG R02025.
- H2S2O3 + O-Acetyl-L-homoserine + trdrd => Acetate + H+ + Sulfite + Homocysteine + trdox in the cytosol. O-acetyl-L-homoserine acetate-lyase (L-homocysteine forming), encoded by CTHA_RS06695. KEGG R02026.
- H2O + S-Adenosyl-homocysteine <=> Homocysteine + Adenosine in the cytosol. S-Adenosyl-L-homocysteine hydrolase (EC 3.3.1.1), encoded by CTHA_RS10010. KEGG R00192.
- Acetyl-CoA + L-Homoserine => CoA + O-Acetyl-L-homoserine in the cytosol. Acetyl-CoA:L-homoserine O-acetyltransferase (EC 2.3.1.31), encoded by CTHA_RS06700. KEGG R01776.
- H2S + O-Acetyl-L-homoserine => Acetate + Homocysteine in the cytosol. O-acetyl-L-homoserine:hydrogen sulfide S-(3-amino-3-carboxypropyl)transferase (EC 2.5.1.49, 4.2.99.10), encoded by CTHA_RS06695. KEGG R01287.